One carbon pool by folate in Enterobacter cloacae subsp. dissolvens SDM
Subsystem of Path2Models BMID000000142534, a genome-scale metabolic model of Enterobacter cloacae subsp. dissolvens SDM. It holds 26 reactions and 19 genes.
The model assigns no subsystems; reactions are grouped by the KEGG pathway of their KEGG reaction, so a group may be only a fragment of its pathway. Arrows are two-way because the pipeline did not curate directions.

1. 5,10-Methylenetetrahydrofolate:dUMP C-methyltransferase, EC 2.1.1.45
   (6R)-5,10-methylenetetrahydrofolate + dUMP <-> dTMP + dihydrofolate(2-)  (intracellular)
   Genes: A3UG_18280

2. 5,6,7,8-tetrahydrofolate:NAD+ oxidoreductase, EC 1.5.1.3
   H(+) + NADH(2-) + dihydrofolate(2-) <-> (6S)-5,6,7,8-tetrahydrofolate + NAD(+)  (intracellular)
   Genes: A3UG_03470 or A3UG_09805

3. dihydrofolate:NAD+ oxidoreductase, EC 1.5.1.3
   H(+) + NADH(2-) + folate <-> dihydrofolate(2-) + NAD(+)  (intracellular)
   Genes: A3UG_03470

4. 5,6,7,8-tetrahydrofolate:NADP+ oxidoreductase, EC 1.5.1.3
   H(+) + dihydrofolate(2-) + NADPH <-> NADP(+) + (6S)-5,6,7,8-tetrahydrofolate  (intracellular)
   Genes: A3UG_03470 or A3UG_09805

5. dihydrofolate:NADP+ oxidoreductase, EC 1.5.1.3
   H(+) + NADPH + folate <-> dihydrofolate(2-) + NADP(+)  (intracellular)
   Genes: A3UG_03470

6. 5-methyltetrahydrofolate:NADP+ oxidoreductase, EC 1.5.1.20, 1.7.99.5
   H(+) + (6R)-5,10-methylenetetrahydrofolate + NADPH <-> 5-methyltetrahydrofolate(2-) + NADP(+)  (intracellular)
   Genes: A3UG_22390

7. 5-Methyltetrahydrofolate:L-homocysteine S-methyltransferase, EC 2.1.1.13, 2.1.1.14
   L-methionine zwitterion + (6S)-5,6,7,8-tetrahydrofolate <-> homocysteine zwitterion + 5-methyltetrahydrofolate(2-)  (intracellular)
   Genes: A3UG_01355 or A3UG_04725 or A3UG_10685 or A3UG_11070 or A3UG_22030

8. 5-methyltetrahydrofolate:NAD+ oxidoreductase, EC 1.5.1.20
   H(+) + NADH(2-) + (6R)-5,10-methylenetetrahydrofolate <-> 5-methyltetrahydrofolate(2-) + NAD(+)  (intracellular)
   Genes: A3UG_22390

9. 5-methyltetrahydrofolate:ferredoxin oxidoreductase, EC 1.5.7.1
   2 H(+) + 2 reduced ferredoxin + (6R)-5,10-methylenetetrahydrofolate <-> 2 oxidized ferredoxin + 5-methyltetrahydrofolate(2-)  (intracellular)
   Genes: A3UG_22390

10. 5,6,7,8-tetrahydrofolate:NAD+ oxidoreductase, EC 1.5.1.3
   2 H(+) + 2 NADH(2-) + folate <-> (6S)-5,6,7,8-tetrahydrofolate + 2 NAD(+)  (intracellular)
   Genes: A3UG_03470

11. 5,10-methylenetetrahydrofolate:NAD+ oxidoreductase, EC 1.5.1.15, 1.5.1.5
   (6R)-5,10-methylenetetrahydrofolate + NAD(+) <-> NADH(2-) + (6R)-5,10-methenyltetrahydrofolate  (intracellular)
   Genes: A3UG_05500

12. R04326, EC 2.1.2.2
   H2O + N(1)-(5-phospho-D-ribosyl)glycinamide(1-) + (6R)-5,10-methenyltetrahydrofolate <-> 2 H(+) + N(2)-formyl-N(1)-(5-phospho-D-ribosyl)glycinamide(2-) + (6S)-5,6,7,8-tetrahydrofolate  (intracellular)
   Genes: A3UG_13885 or A3UG_16705

13. 10-Formyltetrahydrofolate:5'-phosphoribosylglycinamide formyltransferase, EC 2.1.2.2
   H(+) + N(2)-formyl-N(1)-(5-phospho-D-ribosyl)glycinamide(2-) + (6S)-5,6,7,8-tetrahydrofolate <-> 10-formyltetrahydrofolate(2-) + N(1)-(5-phospho-D-ribosyl)glycinamide(1-)  (intracellular)
   Genes: A3UG_13885 or A3UG_16705 or A3UG_01325

14. 10-Formyltetrahydrofolate:5'-phosphoribosyl-5-amino-4-imidazolecarboxamide formyltransferase, EC 2.1.2.3
   10-formyltetrahydrofolate(2-) + 5-amino-1-(5-phospho-D-ribosyl)imidazole-4-carboxamide(2-) <-> 5-formamido-1-(5-phospho-D-ribosyl)imidazole-4-carboxamide(2-) + (6S)-5,6,7,8-tetrahydrofolate  (intracellular)
   Genes: A3UG_01325 or A3UG_13885 or A3UG_16705

15. 5,10-Methylenetetrahydrofolate:glycine hydroxymethyltransferase, EC 2.1.2.1
   (6R)-5,10-methylenetetrahydrofolate + H2O + glycine <-> L-serine + (6S)-5,6,7,8-tetrahydrofolate  (intracellular)
   Genes: A3UG_17000 or A3UG_18665

16. S-aminomethyldihydrolipoylprotein:(6S)-tetrahydrofolate aminomethyltransferase (ammonia-forming), EC 2.1.2.10
   NH4(+) + dihydrolipoylprotein + (6R)-5,10-methylenetetrahydrofolate <-> (6S)-5,6,7,8-tetrahydrofolate + S(8)-aminomethyldihydrolipoylprotein  (intracellular)
   Genes: A3UG_18665 or A3UG_17000

17. 10-Formyltetrahydrofolate amidohydrolase, EC 3.5.1.10
   H2O + 10-formyltetrahydrofolate(2-) <-> H(+) + formate + (6S)-5,6,7,8-tetrahydrofolate  (intracellular)
   Genes: A3UG_13040

18. Formate:tetrahydrofolate ligase (ADP-forming), EC 3.5.4.9, 6.3.4.3
   ATP + formate + (6S)-5,6,7,8-tetrahydrofolate <-> 10-formyltetrahydrofolate(2-) + ADP + phosphate  (intracellular)
   Genes: A3UG_01325 or A3UG_13885 or A3UG_16705

19. 5,10-Methenyltetrahydrofolate 5-hydrolase (decyclizing), EC 3.5.4.9, 6.3.4.3
   H2O + (6R)-5,10-methenyltetrahydrofolate <-> H(+) + 10-formyltetrahydrofolate(2-)  (intracellular)
   Genes: A3UG_05500

20. 10-Formyltetrahydrofolate:L-methionyl-tRNA N-formyltransferase, EC 2.1.2.9
   (6S)-5,6,7,8-tetrahydrofolate + N-formylmethionyl-tRNA(fMet) <-> 10-formyltetrahydrofolate(2-) + Met-tRNA(Met)  (intracellular)
   Genes: A3UG_20705

21. 5,6,7,8-tetrahydrofolate:NADP+ oxidoreductase, EC 1.5.1.3
   2 H(+) + 2 NADPH + folate <-> 2 NADP(+) + (6S)-5,6,7,8-tetrahydrofolate  (intracellular)
   Genes: A3UG_03470

22. 5,10-methylenetetrahydrofolate:NADP+ oxidoreductase, EC 1.5.1.5
   (6R)-5,10-methylenetetrahydrofolate + NADP(+) <-> (6R)-5,10-methenyltetrahydrofolate + NADPH  (intracellular)
   Genes: A3UG_05500

23. 5-Formyltetrahydrofolate cyclo-ligase (ADP-forming), EC 6.3.3.2
   H(+) + ATP + 5-Formyltetrahydrofolate <-> H(+) + (6R)-5,10-methenyltetrahydrofolate + ADP + phosphate  (intracellular)
   Genes: A3UG_18700

24. S-Aminomethyldihydrolipoylprotein:(6S)-tetrahydrofolate aminomethyltransferase (ammonia-forming), EC 2.1.2.10
   H2O + (6R)-5,10-methenyltetrahydrofolate <-> H(+) + 5-Formyltetrahydrofolate  (intracellular)
   Genes: A3UG_18665

25. 5-Formiminotetrahydrofolate:L-glutamate N-formiminotransferase, EC 2.1.2.5, 4.3.1.4
   L-glutamate + 5-formimidoyltetrahydrofolate(2-) <-> N-formimidoyl-L-glutamate(1-) + (6S)-5,6,7,8-tetrahydrofolate  (intracellular)
   Genes: A3UG_06690

26. 5,10-Methylenetetrahydrofolate:D-alanine 2-hydroxymethyltransferase, EC 2.1.2.7
   D-alanine zwitterion + (6R)-5,10-methylenetetrahydrofolate + H2O <-> 2-methylserine zwitterion + (6S)-5,6,7,8-tetrahydrofolate  (intracellular)
   Genes: A3UG_17000 or A3UG_18665